Glycine and Serine Metabolism in an organism or community that the file does not name
Subsystem of SRR9222112.asm1 (Gibbons-Lab/2021_microbiome_course_data), a genome-scale metabolic model of an organism or community that the file does not name. It holds 11 reactions and 12 genes.
The model file names no subsystems; reactions are grouped by the subsystem or pathway that their identifiers have in BiGG, VMH, KEGG or MetaCyc, so a group may be only a fragment of its pathway.

1. Alanine glyoxylate aminotransferase  irreversible (AGTi), EC 2.6.1.44
   L-Alanine + Glyoxylate ⇌ Glycine + Pyruvate  (cytosol)
   Genes: k79_43_85

2. Glycine hydroxymethyltransferase, reversible (GHMT2r), EC 2.1.2.1
   L-Serine + 5,6,7,8-Tetrahydrofolate ⇌ Glycine + H2O + 5,10-Methylenetetrahydrofolate  (cytosol)
   Genes: k79_22_13

3. (S)-alpha-hydroxyglutarate dehydrogenase (AHGDx), EC 1.1.1.272, 1.1.1.399
   (S)-2-Hydroxyglutarate + Nicotinamide adenine dinucleotide ⇌ 2-Oxoglutarate + H+ + Nicotinamide adenine dinucleotide - reduced  (cytosol)

4. Glycerate kinase (GLYCK2), EC 2.7.1.165, 2.7.1.31
   ATP + (R)-Glycerate → D-Glycerate 2-phosphate + ADP + H+  (cytosol)
   Genes: k79_141_94

5. Phosphoglycerate dehydrogenase (PGCD), EC 1.1.1.95
   3-Phospho-D-glycerate + Nicotinamide adenine dinucleotide → 3-Phosphohydroxypyruvate + H+ + Nicotinamide adenine dinucleotide - reduced  (cytosol)
   Genes: k79_83_3

6. Phosphoserine transaminase (PSERT), EC 2.6.1.52
   3-Phosphohydroxypyruvate + L-Glutamate → 2-Oxoglutarate + O-Phospho-L-serine  (cytosol)
   Genes: k79_43_85

7. Phosphoserine phosphatase (L-serine) (PSP_L), EC 3.1.3.3
   H2O + O-Phospho-L-serine → Phosphate + L-Serine  (cytosol)
   Genes: k79_122_2 or k79_142_52 or k79_152_38 or k79_43_50

8. L-serine deaminase (SERD_L), EC 4.3.1.15, 4.3.1.17, 4.3.1.19
   L-Serine → Ammonium + Pyruvate  (cytosol)
   Genes: k79_127_15 or k79_150_26

9. Sarcosine oxidase (SARCOX), EC 1.5.3.1
   H2O + O2 + Sarcosine → Formaldehyde + Glycine + Hydrogen peroxide  (cytosol)
   Genes: k79_120_15

10. D-serine deaminase (SERD_D), EC 4.3.1.18
   D-Serine → Ammonium + Pyruvate  (cytosol)
   Genes: k79_150_26

11. L-threonine dehydrogenase (THRD), EC 1.1.1.103
   Nicotinamide adenine dinucleotide + L-Threonine → L-2-Amino-3-oxobutanoate + H+ + Nicotinamide adenine dinucleotide - reduced  (cytosol)
   Genes: k79_152_72